Gut microbiome atlas model msp_0313: Riboflavin metabolism
Organism: Veillonella parvula (metagenomic species pangenome msp_0313)
10 reactions.
The model file names no subsystems; reactions are grouped by the subsystem or pathway that their identifiers have in BiGG, VMH, KEGG or MetaCyc, so a group may be only a fragment of its pathway.

reaction | equation | compartment | EC | gene rule | PMID
rxn00300: GTP 7,8-8,9-dihydrolase (pyrophosphate-forming) | 3 H2O + GTP → PPi + Formate + H+ + 2,5-Diamino-6-(5'-phosphoribosylamino)-4-pyrimidineone | cytosol | 3.5.4.25 | - | -
rxn02475: 2,5-Diamino-6-hydroxy-4-(5-phosphoribosylamino)-pyrimidine | H2O + H+ + 2,5-Diamino-6-(5'-phosphoribosylamino)-4-pyrimidineone → NH3 + 5-Amino-6--5-phosphoribosylaminouracil | cytosol | 3.5.4.26 | - | -
rxn02474: 5-amino-6-(5-phosphoribitylamino)uracil:NADP+ 1'-oxidoreductase | NADPH + H+ + 5-Amino-6--5-phosphoribosylaminouracil → NADP + 5-Amino-6--5-phosphoribitylaminouracil | cytosol | 1.1.1.193 | - | -
rxn05039: pyrimidine phosphatase | H2O + 5-Amino-6--5-phosphoribitylaminouracil → Phosphate + H+ + 4--1-D-Ribitylamino-5-aminouracil | cytosol | 3.1.3.- | - | -
rxn03080: 6,7-Dimethyl-8-(1-D-ribityl)lumazine:6,7-dimethyl-8-(1-D-ribityl) | 4--1-D-Ribitylamino-5-aminouracil + 3-4-dihydroxy-2-butanone4-phosphate ⇌ 2 H2O + Phosphate + H+ + 6-7-Dimethyl-8--1-D-ribityllumazine | cytosol | 2.5.1.9 | - | -
rxn00048: 6,7-Dimethyl-8-(1-D-ribityl)lumazine:6,7-dimethyl-8-(1-D-ribityl) | 2 6-7-Dimethyl-8--1-D-ribityllumazine → Riboflavin + 4--1-D-Ribitylamino-5-aminouracil | cytosol | 2.5.1.9 | - | -
rxn00392: ATP:riboflavin 5'-phosphotransferase | ATP + Riboflavin → ADP + FMN | cytosol | 2.7.1.26 | - | -
rxn00122: ATP:FMN adenylyltransferase | ATP + FMN → PPi + FAD | cytosol | 2.7.7.2 | - | -
rxn00391: Riboflavin-5-phosphate phosphohydrolase (acid optimum) | H2O + FMN → Phosphate + H+ + Riboflavin | cytosol | 3.1.3.2 | - | -
rxn05040: 3,4-Dihydroxy-2-butanone 4-phosphate synthase | D-Ribulose5-phosphate → Formate + H+ + 3-4-dihydroxy-2-butanone4-phosphate | cytosol | 4.1.99.12 | - | -